Cardiolipin Biosynthesis CL(i-14:0/i-16:0/a-15:0/i-14:0) (SMP0062999, PW063958)

Organism: Homo sapiens
Category: Disease

Summary:
Cardiolipin (CL) is an important component of the inner mitochondrial membrane where it constitutes about 20% of the total lipid composition. It is essential for the optimal function of numerous enzymes that are involved in mitochondrial energy metabolism. (Wikipedia) Cardiolipin biosynthesis occurs mainly in the mitochondria, but there also exists an alternative synthesis route for CDP-diacylglycerol that takes place in the endoplasmic reticulum. This second route may supplement this pathway. All membrane-localized enzymes are coloured dark green in the image. First, dihydroxyacetone phosphate (or glycerone phosphate) from glycolysis is used by the cytosolic enzyme glycerol-3-phosphate dehydrogenase [NAD(+)] to synthesize sn-glycerol 3-phosphate. Second, the mitochondrial outer membrane enzyme glycerol-3-phosphate acyltransferase esterifies an acyl-group to the sn-1 position of sn-glycerol 3-phosphate to form 1-acyl-sn-glycerol 3-phosphate (lysophosphatidic acid or LPA). Third, the enzyme 1-acyl-sn-glycerol-3-phosphate acyltransferase converts LPA into phosphatidic acid (PA or 1,2-diacyl-sn-glycerol 3-phosphate) by esterifying an acyl-group to the sn-2 position of the glycerol backbone. PA is then transferred to the inner mitochondrial membrane to continue cardiolipin synthesis. Fourth, magnesium-dependent phosphatidate cytidylyltransferase catalyzes the conversion of PA into CDP-diacylglycerol. Fifth, CDP-diacylglycerol--glycerol-3-phosphate 3-phosphatidyltransferase synthesizes phosphatidylglycerophosphate (PGP). Sixth, phosphatidylglycerophosphatase and protein-tyrosine phosphatase dephosphorylates PGP to form phosphatidylglycerol (PG). Last, cardiolipin synthase catalyzes the synthesis of cardiolipin by transferring a phosphatidyl group from a second CDP-diacylglycerol to PG. It requires a divalent metal cation cofactor. Newly synthesized cardiolipins undergo remodeling, a process carried out by the enzyme tafazzin. A mutated tafazzin gene disrupts this post-synthetic remodeling and causes Barth syndrome (BTHS), an X-linked human disease (PMID: 16973164). BTHS patients seem to lack acyl specificity and consequently, many potential cardiolipin species can exist (PMID: 16226238).

Reactions and transport:
1. NADH + Dihydroxyacetone phosphate + Hydrogen Ion => NAD + Glycerol 3-phosphate; catalyst: Glycerol-3-phosphate dehydrogenase [NAD(+)], cytoplasmic (GPD1)
2. Isotetradecanoyl-CoA + Glycerol 3-phosphate => Coenzyme A + LPA(i-14:0/0:0); catalyst: Glycerol-3-phosphate acyltransferase 1, mitochondrial (GPAM)
3. LPA(i-14:0/0:0) + Isohexadecanoyl-CoA => Coenzyme A + PA(i-14:0/i-16:0); catalyst: 1-acyl-sn-glycerol-3-phosphate acyltransferase epsilon (AGPAT5)
4. Cytidine triphosphate + PA(i-14:0/i-16:0) => CDP-DG(i-14:0/i-16:0) + Pyrophosphate; catalyst: Phosphatidate cytidylyltransferase 2 (CDS2); EC 2.7.7.41
5. CDP-DG(i-14:0/i-16:0) + Glycerol 3-phosphate => Cytidine monophosphate + PGP(i-14:0/i-16:0); catalyst: CDP-diacylglycerol--glycerol-3-phosphate 3-phosphatidyltransferase, mitochondrial (PGS1); EC 2.7.8.5
6. Water + PGP(i-14:0/i-16:0) => PG(i-14:0/i-16:0) + Phosphate; catalyst: Phosphatidylglycerophosphatase and protein-tyrosine phosphatase 1 (PTPMT1)
7. PG(i-14:0/i-16:0) + CDP-DG(a-15:0/i-14:0) => Cytidine monophosphate + CL(i-14:0/i-16:0/a-15:0/i-14:0); catalyst: Cardiolipin synthase (CRLS1)

Linked pathways:
Glycolysis via Dihydroxyacetone phosphate

Proteins:
Phosphatidate cytidylyltransferase 2 (CDS2, O95674); Cardiolipin synthase (CRLS1, Q9UJA2); CDP-diacylglycerol--glycerol-3-phosphate 3-phosphatidyltransferase, mitochondrial (PGS1, Q32NB8); Glycerol-3-phosphate acyltransferase 1, mitochondrial (GPAM, Q9HCL2); Glycerol-3-phosphate dehydrogenase [NAD(+)], cytoplasmic (GPD1, P21695); Phosphatidylglycerophosphatase and protein-tyrosine phosphatase 1 (PTPMT1, Q8WUK0); 1-acyl-sn-glycerol-3-phosphate acyltransferase epsilon (AGPAT5, Q9NUQ2)

Metabolites:
CDP-DG(a-15:0/i-14:0); CDP-DG(i-14:0/i-16:0); CL(i-14:0/i-16:0/a-15:0/i-14:0); Coenzyme A; Cytidine monophosphate; Cytidine triphosphate; Dihydroxyacetone phosphate; Glycerol 3-phosphate; Hydrogen Ion; Isohexadecanoyl-CoA; Isotetradecanoyl-CoA; LPA(i-14:0/0:0); NAD; NADH; PA(i-14:0/i-16:0); PG(i-14:0/i-16:0); PGP(i-14:0/i-16:0); Phosphate; Pyrophosphate; Water

References:
PMID 16678169, PMID 21173190, PMID 22409430, PMID 18238778, PMID 16460752, PMID 24549054, PMID 7772607, PMID 14702039, PMID 17974005